One subsystem of C_acetobutylicum (DriesClose/Validation-PaRMMoSaHN), a genome-scale metabolic model of an organism or community that the file does not name: 12 reactions and 6 genes.

1. 3alpha-Hydroxy-5beta-cholanate:NAD+ oxidoreductase, EC 1.1.1.52
   NAD + Lithocholate <-> H+ + NADH + 3-Oxo-5beta-cholanate  (cytosol)
   Genes: BCPNCO_18240

2. 3,7,12-trioxo-5beta-cholanate dehydrogenase, EC 1.1.1.52
   NAD + Cholate <-> H+ + NADH + (5beta,7alpha,12alpha)-7,12-dihydroxy-3-oxocholan-24-oate  (cytosol)
   Genes: BCPNCO_18240

3. BAIAEUBSP-RXN, EC 1.1.1.395
   NAD + Choloyl-CoA <-> 2 H+ + NADH + 3-dehydrocholoyl-CoA  (cytosol)
   Genes: BCPNCO_18240

4. BAI3OXO-OXRED-RXN, EC 1.3.1.115
   NAD + 3-dehydrocholoyl-CoA -> H+ + NADH + 3-dehydro-delta4-choloyl-CoA  (cytosol)
   Genes: BCPNCO_05510 or BCPNCO_17225 or BCPNCO_17415

5. 3-dehydro-bile acid Δ4,6-reductase, EC 1.3.1.116
   H+ + NADH + 12alpha-Hydroxy-3-oxochola-4,6-dienoate -> NAD + 12-alpha-hydroxy-3 oxochol-4-enoate  (cytosol)
   Genes: BCPNCO_05510 or BCPNCO_17225 or BCPNCO_17415

6. rxn43871_c0, EC 1.3.1.114
   H+ + NADH + 12-alpha-hydroxy-3 oxochol-4-enoate -> NAD + (5beta,12alpha)-12-hydroxy-3-oxocholan-24-oate  (cytosol)
   Genes: BCPNCO_09530 or BCPNCO_18360

7. 3alpha-hydroxycholanate dehydrogenase (NAD+) utilizing DCA, EC 1.1.1.52
   NAD + Deoxycholate <-> H+ + NADH + (5beta,12alpha)-12-hydroxy-3-oxocholan-24-oate  (cytosol)
   Genes: BCPNCO_18240

8. 3-hydroxy bile acid-CoA-ester 3-dehydrogenase, EC 1.1.1.395
   NAD + Chenodeoxycholoyl-CoA <-> 2 H+ + NADH + 3-dehydrochenodeoxycholoyl-CoA  (cytosol)
   Genes: BCPNCO_18240

9. 3-oxocholoyl-CoA 4-desaturase, EC 1.3.1.115
   NAD + 3-dehydrochenodeoxycholoyl-CoA <-> H+ + NADH + 7alpha-hydroxy-3-oxochol-4-en-24-oyl-CoA  (cytosol)
   Genes: BCPNCO_05510 or BCPNCO_17225 or BCPNCO_17415

10. 3-alpha hydroxysteroid dehydrogenase, NAD+ dependent, EC 1.1.1.52
   NAD [cytosol] + Cholate [extracellular space] <-> H+ [cytosol] + NADH [cytosol] + (5beta,7alpha,12alpha)-7,12-dihydroxy-3-oxocholan-24-oate [extracellular space]
   Genes: BCPNCO_18240

11. 3-dehydro-bile acid Δ4,6-reductase, EC 1.3.1.116
   H+ + NADH + 3-oxochol-4,6-dienoate-c0 -> NAD + 3-oxochol-4-en-24-oate-c0  (cytosol)
   Genes: BCPNCO_05510 or BCPNCO_17225 or BCPNCO_17415

12. 3-dehydro-bile acid Δ4,6-reductase, EC 1.3.1.114
   H+ + NADH + 3-oxochol-4-en-24-oate-c0 -> NAD + 3-Oxo-5beta-cholanate  (cytosol)
   Genes: BCPNCO_09530 or BCPNCO_18360

Subsystem: BAI-PWY